Terpenoid backbone biosynthesis in Enterococcus faecalis TX4000
Subsystem of AGORA2 Enterococcus faecalis TX4000, a genome-scale metabolic model of Enterococcus faecalis TX4000, version 2.01. It holds 11 reactions and 14 genes.

1. geranylgeranyltranstransferase (GGTT), EC 2.5.1.81
   2-trans,6-trans,10-trans-geranylgeranyl diphosphate(3-) + Isopentenyl diphosphate -> all-trans-Pentaprenyl diphosphate + Diphosphate  (cytosol)
   Genes: (WP_023042707.1 or HMPREF9496_RS15075 or HMPREF9496_RS15400) or HMPREF9496_RS15070

2. trans-pentaprenyltranstransferase (PPTT), EC 2.5.1.90
   Isopentenyl diphosphate + all-trans-Pentaprenyl diphosphate -> all-trans-Hexaprenyl diphosphate + Diphosphate  (cytosol)
   Genes: (HMPREF9496_RS15075 or WP_023042707.1 or HMPREF9496_RS15400) or HMPREF9496_RS15070

3. trans-hexaprenyltranstransferase (HEXTT), EC 2.5.1.30
   all-trans-Hexaprenyl diphosphate + Isopentenyl diphosphate -> all-trans-Heptaprenyl diphosphate + Diphosphate  (cytosol)
   Genes: HMPREF9496_RS15070 and (HMPREF9496_RS15400 or HMPREF9496_RS15075 or WP_023042707.1)

4. all-trans-Heptaprenyltransferase (HETT), EC 2.5.1.90
   all-trans-Heptaprenyl diphosphate + Isopentenyl diphosphate -> all-trans-Octaprenyl diphosphate + Diphosphate  (cytosol)

5. dimethylallyl-diphosphate:leachianone-G 2-dimethylallyltransferase (LCNGDMAT)
   Dimethylallyl diphosphate + Leachianone G <-> Diphosphate + Sophoraflavanone G  (cytosol)
   Genes: HMPREF9496_RS15620

6. 2-C-methyl-D-erythritol 4-phosphate cytidylyltransferase (MEPCT), EC 2.7.7.60
   2-C-methyl-D-erythritol 4-phosphate + CTP + proton -> 4-(cytidine 5-diphospho)-2-C-methyl-D-erythritol + Diphosphate  (cytosol)
   Genes: HMPREF9496_RS15670 or WP_002388252.1 or WP_002378508.1

7. 4-(cytidine 5-diphospho)-2-C-methyl-D-erythritol kinase (CDPMEK), EC 2.7.1.148
   4-(cytidine 5-diphospho)-2-C-methyl-D-erythritol + ATP -> 2-phospho-4-(cytidine 5-diphospho)-2-C-methyl-D-erythritol + ADP + proton  (cytosol)
   Genes: HMPREF9496_RS10220

8. 2-C-methyl-D-erythritol 2,4-cyclodiphosphate synthase (MECDPS), EC 4.6.1.12
   2-phospho-4-(cytidine 5-diphospho)-2-C-methyl-D-erythritol -> 2-C-methyl-D-erythritol 2,4-cyclodiphosphate + CMP  (cytosol)
   Genes: WP_002359233.1 or HMPREF9496_RS10265

9. dimethylallyl-diphosphate:naringenin 8-dimethylallyltransferase (NGNDMAT)
   Dimethylallyl diphosphate + Naringenin <-> Flavaprenin + Diphosphate  (cytosol)
   Genes: WP_002388638.1 or HMPREF9496_RS15045

10. S-prenyl-L-cysteine:oxygen oxidoreductase (PCYSOR)
   Water + O2 + Prenyl-L-cysteine -> L-cysteine + Hydrogen peroxide + Prenal  (cytosol)
   Genes: WP_002364021.1

11. prenyl transferase (PREN), EC 2.5.1.30
   Farnesyl diphosphate + 4 Isopentenyl diphosphate -> all-trans-Heptaprenyl diphosphate + 4 Diphosphate  (cytosol)